Cardiolipin Biosynthesis CL(18:2(9Z,12Z)/18:2(9Z,11Z)/18:1(9Z)/18:1(9Z)) (PW301012)

Organism: Mus musculus
Category: Metabolic
Propagated by homology from PW219274

Description
Cardiolipin (CL) is an important component of the inner mitochondrial membrane where it constitutes about 20% of the total lipid composition. It is essential for the optimal function of numerous enzymes that are involved in mitochondrial energy metabolism (Wikipedia). Cardiolipin biosynthesis occurs mainly in the mitochondria, but there also exists an alternative synthesis route for CDP-diacylglycerol that takes place in the endoplasmic reticulum. This second route may supplement this pathway. All membrane-localized enzymes are coloured dark green in the image. First, dihydroxyacetone phosphate (or glycerone phosphate) from glycolysis is used by the cytosolic enzyme glycerol-3-phosphate dehydrogenase [NAD(+)] to synthesize sn-glycerol 3-phosphate. Second, the mitochondrial outer membrane enzyme glycerol-3-phosphate acyltransferase esterifies an acyl-group to the sn-1 position of sn-glycerol 3-phosphate to form 1-acyl-sn-glycerol 3-phosphate (lysophosphatidic acid or LPA). Third, the enzyme 1-acyl-sn-glycerol-3-phosphate acyltransferase converts LPA into phosphatidic acid (PA or 1,2-diacyl-sn-glycerol 3-phosphate) by esterifying an acyl-group to the sn-2 position of the glycerol backbone. PA is then transferred to the inner mitochondrial membrane to continue cardiolipin synthesis. Fourth, magnesium-dependent phosphatidate cytidylyltransferase catalyzes the conversion of PA into CDP-diacylglycerol. Fifth, CDP-diacylglycerol--glycerol-3-phosphate 3-phosphatidyltransferase synthesizes phosphatidylglycerophosphate (PGP). Sixth, phosphatidylglycerophosphatase and protein-tyrosine phosphatase dephosphorylates PGP to form phosphatidylglycerol (PG). Last, cardiolipin synthase catalyzes the synthesis of cardiolipin by transferring a phosphatidyl group from a second CDP-diacylglycerol to PG. It requires a divalent metal cation cofactor.

Reactions among these elements
1. Dihydroxyacetone phosphate + NADH => Glycerol 3-phosphate + NAD; enzyme: Glycerol-3-phosphate dehydrogenase [NAD(+)], cytoplasmic (Gpd1)
2. Linoleoyl-CoA + Glycerol 3-phosphate => Coenzyme A + LysoPA(18:2(9Z,12Z)/0:0); enzyme: Glycerol-3-phosphate acyltransferase (Gpam), glycerol-3-phosphate acyltransferase

Proteins
Glycerol-3-phosphate dehydrogenase [NAD(+)], cytoplasmic (Gpd1, P13707); Glycerol-3-phosphate dehydrogenase [NAD(+)], cytoplasmic (Gpd1, Q5DTS5); 1-Acyl-sn-glycerol-3-phosphate acyltransferase epsilon (Agpat5, Q9D1E8); 1-acyl-sn-glycerol-3-phosphate acyltransferase epsilon (Agpat5, Q8CGN6); Phosphatidate cytidylyltransferase 2 (Cds2, Q99L43); Phosphatidate cytidylyltransferase 2 (Cds2, Q6NSU1); CDP-diacylglycerol--glycerol-3-phosphate 3-phosphatidyltransferase, mitochondrial (Pgs1, Q8BHF7); CDP-diacylglycerol--glycerol-3-phosphate 3-phosphatidyltransferase, mitochondrial (Pgs1, Q8R4R7); Phosphatidylglycerophosphatase and protein-tyrosine phosphatase 1 (Ptpmt1, Q66GT5); Phosphatidylglycerophosphatase and protein-tyrosine phosphatase 1 (Ptpmt1, Q9D622); Glycerol-3-phosphate acyltransferase; Cardiolipin synthase

Genes in the diagram
Gpam, Crls1

Metabolites
(9Z,11Z)-Octadecadienoyl-CoA; CDP-DG(18:1(9Z)/18:1(9Z)); Coenzyme A; Cytidine monophosphate; Cytidine triphosphate; Dihydroxyacetone phosphate; Glycerol 3-phosphate; Hydrogen Ion; Linoleoyl-CoA; LysoPA(18:2(9Z,12Z)/0:0); NAD; NADH; PG(16:0/16:0); Phosphate; Pyrophosphate; Water